Zeatin biosynthesis in Francisella tularensis subsp. holarctica FSC200
Subsystem of Path2Models BMID000000142272, a genome-scale metabolic model of Francisella tularensis subsp. holarctica FSC200. It holds 1 reaction and 1 gene.
The model assigns no subsystems; reactions are grouped by the KEGG pathway of their KEGG reaction, so a group may be only a fragment of its pathway. Arrows are two-way because the pipeline did not curate directions.

- Dimethylallyl diphosphate + polynucleotide <=> diphosphate(3-) + tRNA containing 6-isopentenyladenosine in the intracellular. delta2-isopentenyl-diphosphate:tRNA isopentenyltransferase (EC 2.5.1.75, 2.5.1.8), encoded by FTS_0888. KEGG R01122.